Pathway: Biosynthesis of nucleotide sugars - Atta cephalotes (leaf cutting ant)
KEGG pathway acep01250
Organism: Atta cephalotes (leaf cutting ant) (Eukaryotes > Animals > Insects > Hymenoptera)
Projected from a reference pathway through KEGG orthologs, so not all of it need apply to this organism.
Class: Pathway map

## UDP-GlcNAc biosynthesis, eukaryotes, Fru-6P => UDP-GlcNAc (module M00892, complete in this genome)
(1) D-Fructose 6-phosphate => D-Glucosamine 6-phosphate. L-Glutamine + D-Fructose 6-phosphate <=> L-Glutamate + D-Glucosamine 6-phosphate (R00768, EC 2.6.1.16). Catalysed by glutamine---fructose-6-phosphate transaminase (isomerizing): 105625270.
(2) D-Glucosamine 6-phosphate => N-Acetyl-D-glucosamine 6-phosphate. Acetyl-CoA + D-Glucosamine 6-phosphate <=> CoA + N-Acetyl-D-glucosamine 6-phosphate (R02058, EC 2.3.1.4). Catalysed by glucosamine-phosphate N-acetyltransferase: Gnpnat (105621315).
(3) N-Acetyl-D-glucosamine 6-phosphate <=> N-Acetyl-alpha-D-glucosamine 1-phosphate (R08193, EC 5.4.2.3). Catalysed by phosphoacetylglucosamine mutase: nst (105618246).
(4) N-Acetyl-alpha-D-glucosamine 1-phosphate => UDP-N-acetyl-alpha-D-glucosamine. UTP + N-Acetyl-alpha-D-glucosamine 1-phosphate <=> Diphosphate + UDP-N-acetyl-alpha-D-glucosamine (R00416, EC 2.7.7.23). Catalysed by UDP-N-acetylglucosamine/UDP-N-acetylgalactosamine diphosphorylase: mmy (105618835).

## UDP-Glc biosynthesis, Glc => UDP-Glc (module M00549, complete in this genome)
(1) alpha-D-Glucose => alpha-D-Glucose 6-phosphate. ATP + alpha-D-Glucose <=> ADP + alpha-D-Glucose 6-phosphate (R01786, EC 2.7.1.1). Catalysed by hexokinase: 105625938, Hex-A (105626228).
(2) alpha-D-Glucose 6-phosphate => D-Glucose 1-phosphate. D-Glucose 1-phosphate <=> alpha-D-Glucose 6-phosphate (R00959, EC 5.4.2.2). Catalysed by phosphoglucomutase: Pgm1 (105626242); phosphoglucomutase / phosphopentomutase: Pgm2a (105617232).
(3) D-Glucose 1-phosphate => UDP-glucose. UTP + D-Glucose 1-phosphate <=> Diphosphate + UDP-glucose (R00289, EC 2.7.7.9). Catalysed by UTP--glucose-1-phosphate uridylyltransferase: UGP (105619681).

## GDP-Man biosynthesis, Man => GDP-Man (module M01015, complete in this genome)
(1) D-Mannose => D-Mannose 6-phosphate. ATP + D-Mannose <=> ADP + D-Mannose 6-phosphate (R01326, EC 2.7.1.1). Catalysed by hexokinase: 105625938, Hex-A.
(2) D-Mannose 6-phosphate <=> D-Mannose 1-phosphate (R01818, EC 5.4.2.8). Catalysed by phosphomannomutase: Pmm2 (105621829).
(3) D-Mannose 1-phosphate => GDP-mannose. GTP + D-Mannose 1-phosphate <=> Diphosphate + GDP-mannose (R00885, EC 2.7.7.13). Catalysed by mannose-1-phosphate guanylyltransferase: Gmppb (105618840), Gmppa (105627298).

## UDP-Gal biosynthesis, Gal => UDP-Gal (module M00554, complete in this genome)
(1) alpha-D-Galactose => alpha-D-Galactose 1-phosphate. ATP + alpha-D-Galactose <=> ADP + alpha-D-Galactose 1-phosphate (R01092, EC 2.7.1.6). Catalysed by galactokinase: 105619368.
(2) alpha-D-Galactose 1-phosphate => UDP-alpha-D-galactose. UDP-glucose + alpha-D-Galactose 1-phosphate <=> D-Glucose 1-phosphate + UDP-alpha-D-galactose (R00955, EC 2.7.7.12). Catalysed by UDPglucose--hexose-1-phosphate uridylyltransferase: Galt (105620706).

## GDP-L-Fuc biosynthesis, GDP-Man => GDP-L-Fuc (module M01016, complete in this genome)
(1) GDP-mannose => GDP-4-dehydro-6-deoxy-D-mannose. GDP-mannose <=> GDP-4-dehydro-6-deoxy-D-mannose + H2O (R00888, EC 4.2.1.47). Catalysed by GDPmannose 4,6-dehydratase: Gmd (105626694).
(2) GDP-4-dehydro-6-deoxy-D-mannose => GDP-L-fucose. GDP-L-fucose + NADP+ <=> GDP-4-dehydro-6-deoxy-D-mannose + NADPH + H+ (R05692, EC 1.1.1.271). Catalysed by GDP-L-fucose synthase: Gmer (105622746).

## UDP-Xyl/L-Ara biosynthesis, UDP-Glc => UDP-Xyl => UDP-L-Ala (module M00997, partly present)
(1) UDP-glucose => UDP-glucuronate. UDP-glucose + H2O + 2 NAD+ <=> UDP-glucuronate + 2 NADH + 2 H+ (R00286, EC 1.1.1.22). Catalysed by UDPglucose 6-dehydrogenase: sgl (105627279).
(2) UDP-glucuronate => UDP-D-xylose. UDP-glucuronate <=> UDP-D-xylose + CO2 (R01384, EC 4.1.1.35). Catalysed by UDP-glucuronate decarboxylase: Uxs (105620080).
(3) UDP-D-xylose <=> UDP-L-arabinose. Reaction R01473. No gene is listed for this step.

## Further reactions
  N-Acetylneuraminate 9-phosphate => N-Acetylneuraminate. N-Acetylneuraminate 9-phosphate + H2O <=> N-Acetylneuraminate + Orthophosphate (R01805, EC 3.1.3.29). Catalysed by N-acylneuraminate-9-phosphatase: 105620191.
  D-Fructose 6-phosphate <=> D-Mannose 6-phosphate. D-Mannose 6-phosphate <=> D-Fructose 6-phosphate (R00772, EC 5.3.1.8). Catalysed by mannose-6-phosphate isomerase: Mpi (105617589).
  N-Acetyl-alpha-D-galactosamine 1-phosphate => UDP-N-acetyl-D-galactosamine. UTP + N-Acetyl-alpha-D-galactosamine 1-phosphate <=> Diphosphate + UDP-N-acetyl-D-galactosamine (R10183, EC 2.7.7.83). Catalysed by UDP-N-acetylglucosamine/UDP-N-acetylgalactosamine diphosphorylase: mmy.
  myo-Inositol => D-Glucuronate. myo-Inositol + Oxygen <=> D-Glucuronate + H2O (R01184, EC 1.13.99.1). Catalysed by inositol oxygenase: Miox (105626511).
  N-Acetyl-D-glucosamine => N-Acetyl-D-glucosamine 6-phosphate. ATP + N-Acetyl-D-glucosamine <=> ADP + N-Acetyl-D-glucosamine 6-phosphate (R01201, EC 2.7.1.59). Catalysed by N-acetylglucosamine kinase: Nagk (105624822).
  UDP-glucose <=> UDP-alpha-D-galactose (R00291, EC 5.1.3.2). Catalysed by UDP-glucose 4-epimerase: 105619916, Gale (105625861).
  alpha-D-Glucose 6-phosphate <=> D-Fructose 6-phosphate (R13199, EC 5.3.1.9). Catalysed by glucose-6-phosphate isomerase: Pgi (105624542).
  D-Fructose => D-Fructose 6-phosphate. ATP + D-Fructose <=> ADP + D-Fructose 6-phosphate (R00760, EC 2.7.1.1). Catalysed by hexokinase: 105625938, Hex-A.
  D-Glucosamine => D-Glucosamine 6-phosphate. ATP + D-Glucosamine <=> ADP + D-Glucosamine 6-phosphate (R01961, EC 2.7.1.1). Catalysed by hexokinase: 105625938, Hex-A.
  N-Acetyl-D-galactosamine => N-Acetyl-alpha-D-galactosamine 1-phosphate. N-Acetyl-D-galactosamine + ATP <=> N-Acetyl-alpha-D-galactosamine 1-phosphate + ADP (R08967, EC 2.7.1.157). Catalysed by N-acetylgalactosamine kinase: Galk (105627945).

## Modules complete in this genome
  UDP-Glc biosynthesis, Glc => UDP-Glc (M00549)
  UDP-Gal biosynthesis, Gal => UDP-Gal (M00554)
  UDP-GlcNAc biosynthesis, eukaryotes, Fru-6P => UDP-GlcNAc (M00892)
  GDP-L-Fuc biosynthesis, GDP-Man => GDP-L-Fuc (M01016)
  UDP-GlcNAc biosynthesis, GlcNAc => UDP-GlcNAc (M01003)
  GDP-Man biosynthesis, Man => GDP-Man (M01015)
  GDP-Man biosynthesis, Fru-6P => GDP-Man (M01000)
